GCF_002393265.1 (allons42/eBiota): Lipids
Organism: an organism or community that the file does not name
3 reactions and 3 genes.
The model file names no subsystems; reactions are grouped by the subsystem or pathway that their identifiers have in BiGG, VMH, KEGG or MetaCyc, so a group may be only a fragment of its pathway.

1. Acetyl CoA C acyltransferase  dodecanoyl CoA
   Acetyl-CoA + Dodecanoyl CoA n C120CoA ⇌ 3-Oxotetradecanoyl-CoA + Coenzyme A  (cytosol)

2. Acyl CoA dehydrogenase  dodecanoyl CoA
   Nicotinamide adenine dinucleotide + Dodecanoyl CoA n C120CoA ⇌ H+ + Nicotinamide adenine dinucleotide - reduced + Trans Dodec 2 enoyl CoA  (cytosol)

3. B-ketoacyl synthetase (n-C14:0), EC 2.3.1.41
   Acetyl-CoA + 17 H+ + 6 Malonyl-CoA + 12 Nicotinamide adenine dinucleotide phosphate - reduced → 6 CO2 + 7 Coenzyme A + 5 H2O + 12 Nicotinamide adenine dinucleotide phosphate + Tetradecanoate (n-C14:0)  (cytosol)
   Genes: (WP_008378187.1 and WP_077454375.1) or (WP_008378187.1 and WP_077454375.1 and WP_096742669.1)